One subsystem of rk_E_siliculosus (natJimenez/eukaryo_methods), a genome-scale metabolic model of an organism or community that the file does not name: 3 reactions and 1 gene.
The model file names no subsystems; reactions are grouped by the subsystem or pathway that their identifiers have in BiGG, VMH, KEGG or MetaCyc, so a group may be only a fragment of its pathway.

- NADPH + H+ + Geranylgeranyl diphosphate <=> NADP+ + Dihydrogeranylgeranyl diphosphate in the system. dihydrogeranylgeranyl-diphosphate:NADP+ oxidoreductase (EC 1.3.1.-), encoded by CBJ30916.1. Included by getKEGGModelForOrganism (using HMMs)
- NADPH + H+ + Dihydrogeranylgeranyl diphosphate <=> NADP+ + Tetrahydrogeranylgeranyl diphosphate in the system. tetrahydrogeranylgeranyl-diphosphate:NADP+ oxidoreductase (EC 1.3.1.-), encoded by CBJ30916.1. Included by getKEGGModelForOrganism (using HMMs)
- NADPH + H+ + Tetrahydrogeranylgeranyl diphosphate <=> NADP+ + Phytyl diphosphate in the system. phytyl-diphosphate:NADP+ oxidoreductase (EC 1.3.1.-), encoded by CBJ30916.1. Included by getKEGGModelForOrganism (using HMMs)

Subsystem: phytyl diphosphate biosynthesis